One subsystem of album_for_community (mishakula-group/Dechloromonas_agitata_GSM), a genome-scale metabolic model of an organism or community that the file does not name: 4 reactions and 1 gene.
The model file names no subsystems; reactions are grouped by the subsystem or pathway that their identifiers have in BiGG, VMH, KEGG or MetaCyc, so a group may be only a fragment of its pathway.

- H2O-e + 7Z-10Z-13Z-16Z-Docosatetraenoyl-CoA-c ⇌ 2 H-e + CoA-c + Adrenic-acid-c in the cytosol. rxn11726 (EC 3.1.2.-), encoded by Malb_201.
- H2O-e + Nervonoyl-CoA-c ⇌ 2 H-e + CoA-c + Nervonic-acid-c in the cytosol. rxn11723 (EC 3.1.2.-), encoded by Malb_201.
- H2O-e + 7Z-10Z-13Z-16Z-19Z-Docosapentaenoyl-CoA-c ⇌ 2 H-e + CoA-c + Docosapentaenoic-acid-c in the cytosol. rxn11724 (EC 3.1.2.-), encoded by Malb_201.
- H2O-e + Lignoceroyl-CoA-c ⇌ 2 H-e + CoA-c + tetracosanoate-c in the cytosol. rxn11720 (EC 3.1.2.-), encoded by Malb_201.

Subsystem: Biosynthesis of unsaturated fatty acids